De Novo Triacylglycerol Biosynthesis TG(14:1(9Z)/22:6(4Z,7Z,10Z,13Z,16Z,19Z)/20:1(11Z)) (SMP0154404)

Organism: Bos taurus
Category: Metabolite Pathway / Metabolic
Propagated by homology from SMP0021164

Description
A triglyceride (TG, triacylglycerol, TAG, or triacylglyceride) is an ester derived from glycerol and three fatty acids. Triglycerides are the main constituents of body fat in humans and other animals, as well as vegetable fat. They are also present in the blood to enable the bidirectional transference of adipose fat and blood glucose from the liver, and are a major component of human skin oils. (Wikipedia) De novo biosynthesis of triglycerides is also known as the phosphatidic acid pathway, and it is mainly associated with the liver and adipose tissue. All membrane-localized enzymes are coloured dark green in the image. First, dihydroxyacetone phosphate (or glycerone phosphate) from glycolysis is used by the cytosolic enzyme glycerol-3-phosphate dehydrogenase [NAD(+)] to synthesize sn-glycerol 3-phosphate. Second, the mitochondrial outer membrane enzyme glycerol-3-phosphate acyltransferase esterifies an acyl-group to the sn-1 position of sn-glycerol 3-phosphate to form 1-acyl-sn-glycerol 3-phosphate (lysophosphatidic acid or LPA). The next three steps are localized to the endoplasmic reticulum membrane. The enzyme 1-acyl-sn-glycerol-3-phosphate acyltransferase converts LPA into phosphatidic acid (1,2-diacyl-sn-glycerol 3-phosphate) by esterifying an acyl-group to the sn-2 position of the glycerol backbone. Next, magnesium-dependent phosphatidate phosphatase catalyzes the conversion of phosphatidic acid into diacylglycerol. Last, the enzyme diacylglycerol O-acyltransferase synthesizes triacylglycerol from diacylglycerol and a fatty acyl-CoA.

Reactions among these elements
1. Dihydroxyacetone phosphate + NADH => Glycerol 3-phosphate + NAD; catalysed by Glycerol-3-phosphate dehydrogenase [NAD(+)], cytoplasmic (GPD1)
2. Myristoleoyl-CoA + Glycerol 3-phosphate => Coenzyme A + LysoPA(14:1(9Z)/0:0); catalysed by Glycerol-3-phosphate acyltransferase (GNPAT)
3. LysoPA(14:1(9Z)/0:0) + Docosahexaenoyl-CoA => Coenzyme A + PA(14:1(9Z)/22:6(4Z,7Z,10Z,13Z,16Z,19Z)); catalysed by 1-Acyl-sn-glycerol-3-phosphate acyltransferase (AGPAT1)
4. PA(14:1(9Z)/22:6(4Z,7Z,10Z,13Z,16Z,19Z)) + Water => DG(14:1(9Z)/22:6(4Z,7Z,10Z,13Z,16Z,19Z)/0:0) + Phosphate; catalysed by Phosphatidate phosphatase
5. DG(14:1(9Z)/22:6(4Z,7Z,10Z,13Z,16Z,19Z)/0:0) + Gondoyl-CoA => TG(14:1(9Z)/22:6(4Z,7Z,10Z,13Z,16Z,19Z)/20:1(11Z)) + Coenzyme A; catalysed by Diacylglycerol O-acyltransferase

Proteins
Glycerol-3-phosphate dehydrogenase [NAD(+)], cytoplasmic (GPD1, Q5EA88)

Metabolites
Coenzyme A; DG(14:1(9Z)/22:6(4Z,7Z,10Z,13Z,16Z,19Z)/0:0); Dihydroxyacetone phosphate; Docosahexaenoyl-CoA; Glycerol 3-phosphate; Gondoyl-CoA; Hydrogen Ion; LysoPA(14:1(9Z)/0:0); Myristoleoyl-CoA; NAD; NADH; PA(14:1(9Z)/22:6(4Z,7Z,10Z,13Z,16Z,19Z)); Phosphate; TG(14:1(9Z)/22:6(4Z,7Z,10Z,13Z,16Z,19Z)/20:1(11Z)); Water

References
PMID 16305752, PMID 16276094, PMID 11860120, PMID 19393038, PMID 11827942, PMID 12077321